SRR9222212.asm1 (Gibbons-Lab/2021_microbiome_course_data): Oxidoreduction of electron transfer metabolites
Organism: an organism or community that the file does not name
3 reactions and 5 genes.
The model file names no subsystems; reactions are grouped by the subsystem or pathway that their identifiers have in BiGG, VMH, KEGG or MetaCyc, so a group may be only a fragment of its pathway.

1. FNRR3
   Oxidized ferredoxin + Hydrogen => Reduced ferredoxin + 2 H+  (cytosol)
   Genes: k141_100_3 or k141_75_4

2. NADH dehydrogenase (ubiquinone-8 & 3.5 protons), EC 1.6.5.3
   4.5 H+ [cytosol] + Nicotinamide adenine dinucleotide - reduced [cytosol] + Ubiquinone-8 [cytosol] => 3.5 H+ [extracellular space] + Nicotinamide adenine dinucleotide [cytosol] + Ubiquinol-8 [cytosol]
   Genes: k141_100_3 and k141_100_4 and k141_100_7

3. Succinyl-coA reductase (NADPH), EC 1.2.1.76
   H+ + Nicotinamide adenine dinucleotide phosphate - reduced + Succinyl-CoA <=> Coenzyme A + Nicotinamide adenine dinucleotide phosphate + Succinic semialdehyde  (cytosol)
   Genes: k141_149_84